Lipopolysaccharide biosynthesis - Burkholderia pseudomallei MSHR305
KEGG pathway bpse00540
Organism: Burkholderia pseudomallei MSHR305 (Prokaryotes > Bacteria > Betaproteobacteria > Burkholderia)
Projected from a reference pathway through KEGG orthologs, so not all of it need apply to this organism.
Class: Metabolism > Glycan biosynthesis and metabolism

## KDO2-lipid A biosynthesis, Raetz pathway, LpxL-LpxM type (module M00060, partly present)
1. UDP-N-acetyl-alpha-D-glucosamine => UDP-3-O-(3-hydroxytetradecanoyl)-N-acetylglucosamine. (3R)-3-Hydroxytetradecanoyl-[acyl-carrier protein] + UDP-N-acetyl-alpha-D-glucosamine <=> Acyl-carrier protein + UDP-3-O-(3-hydroxytetradecanoyl)-N-acetylglucosamine (R04567, EC 2.3.1.129). Catalysed by UDP-N-acetylglucosamine acyltransferase: lpxA (BDL_3400).
2. UDP-3-O-(3-hydroxytetradecanoyl)-N-acetylglucosamine => UDP-3-O-(3-hydroxytetradecanoyl)-D-glucosamine. UDP-3-O-(3-hydroxytetradecanoyl)-N-acetylglucosamine + H2O <=> UDP-3-O-(3-hydroxytetradecanoyl)-D-glucosamine + Acetate (R04587, EC 3.5.1.108). Catalysed by UDP-3-O-[3-hydroxymyristoyl] N-acetylglucosamine deacetylase: lpxC (BDL_2403), BDL_2658.
3. UDP-3-O-(3-hydroxytetradecanoyl)-D-glucosamine => UDP-2,3-bis(3-hydroxytetradecanoyl)glucosamine. UDP-3-O-(3-hydroxytetradecanoyl)-D-glucosamine + (3R)-3-Hydroxytetradecanoyl-[acyl-carrier protein] <=> UDP-2,3-bis(3-hydroxytetradecanoyl)glucosamine + Acyl-carrier protein (R04550, EC 2.3.1.191). Catalysed by UDP-3-O-[3-hydroxymyristoyl] glucosamine N-acyltransferase: lpxD (BDL_3398).
4. UDP-2,3-bis(3-hydroxytetradecanoyl)glucosamine => Lipid X. UDP-2,3-bis(3-hydroxytetradecanoyl)glucosamine + H2O <=> UMP + Lipid X (R04549, EC 3.6.1.54). Catalysed by UDP-2,3-diacylglucosamine hydrolase: lpxH (BDL_3296).
5. UDP-2,3-bis(3-hydroxytetradecanoyl)glucosamine + Lipid X => Lipid A disaccharide. UDP-2,3-bis(3-hydroxytetradecanoyl)glucosamine + Lipid X <=> UDP + Lipid A disaccharide (R04606, EC 2.4.1.182). Catalysed by lipid-A-disaccharide synthase: lpxB (BDL_3401).
6. Lipid A disaccharide => 2,3,2'3'-Tetrakis(3-hydroxytetradecanoyl)-D-glucosaminyl-1,6-beta-D-glucosamine 1,4'-bisphosphate. ATP + Lipid A disaccharide <=> ADP + 2,3,2'3'-Tetrakis(3-hydroxytetradecanoyl)-D-glucosaminyl-1,6-beta-D-glucosamine 1,4'-bisphosphate (R04657, EC 2.7.1.130). Catalysed by tetraacyldisaccharide 4'-kinase: lpxK (BDL_1148).
7. 2,3,2'3'-Tetrakis(3-hydroxytetradecanoyl)-D-glucosaminyl-1,6-beta-D-glucosamine 1,4'-bisphosphate => 3-Deoxy-D-manno-octulosonyl-lipid IV(A). 2,3,2'3'-Tetrakis(3-hydroxytetradecanoyl)-D-glucosaminyl-1,6-beta-D-glucosamine 1,4'-bisphosphate + CMP-3-deoxy-D-manno-octulosonate <=> 3-Deoxy-D-manno-octulosonyl-lipid IV(A) + CMP (R04658, EC 2.4.99.12). Catalysed by 3-deoxy-D-manno-octulosonic-acid transferase: BDL_2783.
8. 3-Deoxy-D-manno-octulosonyl-lipid IV(A) => KDO2-lipid IVA. 3-Deoxy-D-manno-octulosonyl-lipid IV(A) + CMP-3-deoxy-D-manno-octulosonate <=> KDO2-lipid IVA + CMP (R05074, EC 2.4.99.13). Catalysed by 3-deoxy-D-manno-octulosonic-acid transferase: BDL_2783.
9. KDO2-lipid IVA => Lauroyl-KDO2-lipid IV(A). Dodecanoyl-[acyl-carrier protein] + KDO2-lipid IVA <=> Lauroyl-KDO2-lipid IV(A) + Acyl-carrier protein (R05146, EC 2.3.1.241). Catalysed by Kdo2-lipid IVA lauroyltransferase/acyltransferase: BDL_1780.
10. Lauroyl-KDO2-lipid IV(A) => KDO2-lipid A. Reaction R05075. No gene is listed for this step.

## Further reactions
  Lipid IVB => Deacyl-lipid IVB. Lipid IVB + H2O <=> Deacyl-lipid IVB + (R)-3-Hydroxymyristic acid (R12198, EC 3.1.1.-). Catalysed by lipid A 3-O-deacylase: BDL_1473.
  2,3,2'3'-Tetrakis(3-hydroxytetradecanoyl)-D-glucosaminyl-1,6-beta-D-glucosamine 1,4'-bisphosphate => Deacyl-lipid IVA. 2,3,2'3'-Tetrakis(3-hydroxytetradecanoyl)-D-glucosaminyl-1,6-beta-D-glucosamine 1,4'-bisphosphate + H2O <=> Deacyl-lipid IVA + (R)-3-Hydroxymyristic acid (R12199, EC 3.1.1.-). Catalysed by lipid A 3-O-deacylase: BDL_1473.
  KDO2-lipid A => (S)-2-Hydroxymyristate-modified lipid A. KDO2-lipid A + 2-Oxoglutarate + Oxygen <=> (S)-2-Hydroxymyristate-modified lipid A + Succinate + CO2 (R12210, EC 1.14.11.-). Catalysed by beta-hydroxylase: BDL_4729.
  Octadecanoyl-[acyl-carrier protein] + H. pylori KDO2-lipid IVA <=> Stearoyl-KDO2-lipid IVA + Acyl-carrier protein (R12193, EC 2.3.1.-). Catalysed by Kdo2-lipid IVA lauroyltransferase/acyltransferase: BDL_1780.
  3-Deoxy-D-manno-octulosonyl-lipid IV(A) + CMP-3-deoxy-D-manno-octulosonate <=> Di[3-deoxy-D-manno-octulosonyl]-lipid IV(A) + CMP (R06285, EC 2.4.99.13). Catalysed by 3-deoxy-D-manno-octulosonic-acid transferase: BDL_2783.

## Other genes on the map
  rfaC (BDL_2781): lipopolysaccharide heptosyltransferase I [K02841; EC 2.4.99.23]
  rfaC (BDL_2858): lipopolysaccharide heptosyltransferase I [K02841; EC 2.4.99.23]
  rfaF (BDL_1236): lipopolysaccharide heptosyltransferase II [K02843; EC 2.4.99.24]
  BDL_909: glycosyltransferase 9 family protein [K02849; EC 2.4.99.25]
